Fatty acid oxidation in Streptococcus parauberis KRS 02083
Subsystem of AGORA2 Streptococcus parauberis KRS 02083, a genome-scale metabolic model of Streptococcus parauberis KRS 02083, version 2.01. It holds 13 reactions and 16 genes.

1. acetyl-CoA C-acyltransferase (butanoyl-CoA) (r), EC 2.3.1.16
   Acetyl-CoA + Butanoyl-CoA ⇌ 3-Oxohexanoyl-CoA + CoA  (cytosol)
   Genes: (WP_003108869.1 or SPJ1_RS00890 or SPJ1_RS10040 or WP_003106456.1) or (SPJ1_RS10040 or SPJ1_RS00890)
   MetaNetX MNXR343

2. acetyl-CoA C-acyltransferase (hexanoyl-CoA) (r), EC 2.3.1.16
   Acetyl-CoA + Hexanoyl-CoA (n-C6:0CoA) ⇌ 3-Oxooctanoyl-CoA + CoA  (cytosol)
   Genes: SPJ1_RS00890 or WP_003108869.1 or WP_003106456.1 or SPJ1_RS10040
   MetaNetX MNXR344

3. acetyl-CoA C-acyltransferase (octanoyl-CoA) (r), EC 2.3.1.16
   Acetyl-CoA + Octanoyl-CoA (n-C8:0CoA) ⇌ 3-Oxodecanoyl-CoA + CoA  (cytosol)
   Genes: SPJ1_RS10040 or WP_003106456.1 or WP_003108869.1 or SPJ1_RS00890
   MetaNetX MNXR345

4. acetyl-CoA C-acyltransferase (decanoyl-CoA) (r), EC 2.3.1.16
   Acetyl-CoA + Decanoyl-CoA (n-C10:0CoA) ⇌ 3-Oxododecanoyl-CoA + CoA  (cytosol)
   Genes: SPJ1_RS10040 or WP_003106456.1 or WP_003108869.1 or SPJ1_RS00890
   MetaNetX MNXR346

5. acetyl-CoA C-acyltransferase (dodecanoyl-CoA) (r), EC 2.3.1.16
   Acetyl-CoA + Dodecanoyl-CoA (n-C12:0CoA) ⇌ 3-Oxotetradecanoyl-CoA + CoA  (cytosol)
   Genes: WP_003108869.1 or SPJ1_RS00890 or SPJ1_RS10040 or WP_003106456.1
   MetaNetX MNXR347

6. acetyl-CoA C-acyltransferase (tetradecanoyl-CoA) (r), EC 2.3.1.16
   Acetyl-CoA + Tetradecanoyl-CoA (n-C14:0CoA) ⇌ 3-oxopalmitoyl-CoA(4-) + CoA  (cytosol)
   Genes: SPJ1_RS00890 or WP_003108869.1 or WP_003106456.1 or SPJ1_RS10040
   MetaNetX MNXR348

7. O-Acylcarnitine acylhydrolase
   H2O + O-Acylcarnitine ⇌ R total + L-Carnitine + H+  (cytosol)
   Genes: SPJ1_RS05090

8. Acetyl Coenzyme A Carboxylase, EC 6.4.1.2
   Acetyl-CoA + ATP + Bicarbonate → ADP + H+ + Malonyl-CoA + phosphate  (cytosol)
   Genes: SPJ1_RS07705
   Rhea 11311; KEGG R00742; MetaNetX MNXR95219

9. Malonyl Coenzyme A-Acp Transacylase, EC 2.3.1.85
   acyl carrier protein + Malonyl-CoA ⇌ CoA + Malonyl-[acyl-carrier protein]  (cytosol)
   Genes: WP_003108090.1 or SPJ1_RS03635
   MetaNetX MNXR35619

10. Acetyl Coenzyme A Acp Transacylase, EC 2.3.1.38
   acyl carrier protein + Acetyl-CoA ⇌ Acetyl-ACP + CoA  (cytosol)
   Genes: SPJ1_RS03645 and SPJ1_RS03620
   MetaNetX MNXR35617

11. (3S)-3-Hydroxyacyl-CoA:NAD+ oxidoreductase
   (S)-3-Hydroxyacyl-CoA + NAD+ ⇌ 3-Oxoacyl-CoA + H+ + NADH  (cytosol)
   Genes: SPJ1_RS10045 or SPJ1_RS10030

12. (S)-3-Hydroxybutanoyl-CoA:NADP+ oxidoreductase
   3-Hydroxybutanoyl-CoA + NADP+ ⇌ Acetoacetyl-CoA + 2 H+ + NADPH  (cytosol)
   Genes: WP_003108871.1 or SPJ1_RS10045 or WP_003103360.1 or SPJ1_RS10030

13. Palmitoyl-CoA:retinol O-acyltransferase
   O2 + Palmitoyl-CoA (n-C16:0CoA) + All-trans-Retinol → Retinyl Palmitate + CoA + H2O  (cytosol)
   Genes: SPJ1_RS03105 or WP_003106802.1